Cardiolipin Biosynthesis CL(i-12:0/i-15:0/i-16:0/a-21:0) (SMP0052216, PW053124)

Organism: Homo sapiens
Category: Disease

Summary:
Cardiolipin (CL) is an important component of the inner mitochondrial membrane where it constitutes about 20% of the total lipid composition. It is essential for the optimal function of numerous enzymes that are involved in mitochondrial energy metabolism. (Wikipedia) Cardiolipin biosynthesis occurs mainly in the mitochondria, but there also exists an alternative synthesis route for CDP-diacylglycerol that takes place in the endoplasmic reticulum. This second route may supplement this pathway. All membrane-localized enzymes are coloured dark green in the image. First, dihydroxyacetone phosphate (or glycerone phosphate) from glycolysis is used by the cytosolic enzyme glycerol-3-phosphate dehydrogenase [NAD(+)] to synthesize sn-glycerol 3-phosphate. Second, the mitochondrial outer membrane enzyme glycerol-3-phosphate acyltransferase esterifies an acyl-group to the sn-1 position of sn-glycerol 3-phosphate to form 1-acyl-sn-glycerol 3-phosphate (lysophosphatidic acid or LPA). Third, the enzyme 1-acyl-sn-glycerol-3-phosphate acyltransferase converts LPA into phosphatidic acid (PA or 1,2-diacyl-sn-glycerol 3-phosphate) by esterifying an acyl-group to the sn-2 position of the glycerol backbone. PA is then transferred to the inner mitochondrial membrane to continue cardiolipin synthesis. Fourth, magnesium-dependent phosphatidate cytidylyltransferase catalyzes the conversion of PA into CDP-diacylglycerol. Fifth, CDP-diacylglycerol--glycerol-3-phosphate 3-phosphatidyltransferase synthesizes phosphatidylglycerophosphate (PGP). Sixth, phosphatidylglycerophosphatase and protein-tyrosine phosphatase dephosphorylates PGP to form phosphatidylglycerol (PG). Last, cardiolipin synthase catalyzes the synthesis of cardiolipin by transferring a phosphatidyl group from a second CDP-diacylglycerol to PG. It requires a divalent metal cation cofactor. Newly synthesized cardiolipins undergo remodeling, a process carried out by the enzyme tafazzin. A mutated tafazzin gene disrupts this post-synthetic remodeling and causes Barth syndrome (BTHS), an X-linked human disease (PMID: 16973164). BTHS patients seem to lack acyl specificity and consequently, many potential cardiolipin species can exist (PMID: 16226238).

Reactions:
1. NADH + Dihydroxyacetone phosphate + Hydrogen Ion => NAD + Glycerol 3-phosphate; enzyme: Glycerol-3-phosphate dehydrogenase [NAD(+)], cytoplasmic (GPD1)
2. Isododecanoyl-CoA + Glycerol 3-phosphate => Coenzyme A + LPA(i-12:0/0:0); enzyme: Glycerol-3-phosphate acyltransferase 1, mitochondrial (GPAM)
3. LPA(i-12:0/0:0) + Isopentadecanoyl-CoA => Coenzyme A + PA(i-12:0/i-15:0); enzyme: 1-acyl-sn-glycerol-3-phosphate acyltransferase epsilon (AGPAT5)
4. Cytidine triphosphate + PA(i-12:0/i-15:0) => Pyrophosphate + CDP-DG(i-12:0/i-15:0); enzyme: Phosphatidate cytidylyltransferase 2 (CDS2); EC 2.7.7.41
5. Glycerol 3-phosphate + CDP-DG(i-12:0/i-15:0) => PGP(i-12:0/i-15:0) + Cytidine monophosphate; enzyme: CDP-diacylglycerol--glycerol-3-phosphate 3-phosphatidyltransferase, mitochondrial (PGS1); EC 2.7.8.5
6. PGP(i-12:0/i-15:0) + Water => PG(i-12:0/i-15:0) + Phosphate; enzyme: Phosphatidylglycerophosphatase and protein-tyrosine phosphatase 1 (PTPMT1)
7. CDP-DG(i-16:0/a-21:0) + PG(i-12:0/i-15:0) => Cytidine monophosphate + CL(i-12:0/i-15:0/i-16:0/a-21:0); enzyme: Cardiolipin synthase (CRLS1)

Linked pathways:
Glycolysis via Dihydroxyacetone phosphate

Proteins:
Phosphatidate cytidylyltransferase 2 (CDS2, O95674); Cardiolipin synthase (CRLS1, Q9UJA2); CDP-diacylglycerol--glycerol-3-phosphate 3-phosphatidyltransferase, mitochondrial (PGS1, Q32NB8); Glycerol-3-phosphate acyltransferase 1, mitochondrial (GPAM, Q9HCL2); Glycerol-3-phosphate dehydrogenase [NAD(+)], cytoplasmic (GPD1, P21695); Phosphatidylglycerophosphatase and protein-tyrosine phosphatase 1 (PTPMT1, Q8WUK0); 1-acyl-sn-glycerol-3-phosphate acyltransferase epsilon (AGPAT5, Q9NUQ2)

Metabolites:
CDP-DG(i-12:0/i-15:0); CDP-DG(i-16:0/a-21:0); CL(i-12:0/i-15:0/i-16:0/a-21:0); Coenzyme A; Cytidine monophosphate; Cytidine triphosphate; Dihydroxyacetone phosphate; Glycerol 3-phosphate; Hydrogen Ion; Isododecanoyl-CoA; Isopentadecanoyl-CoA; LPA(i-12:0/0:0); NAD; NADH; PA(i-12:0/i-15:0); PG(i-12:0/i-15:0); PGP(i-12:0/i-15:0); Phosphate; Pyrophosphate; Water

References:
PMID 16678169, PMID 21173190, PMID 22409430, PMID 18238778, PMID 16460752, PMID 24549054, PMID 7772607, PMID 14702039, PMID 17974005